D-Alanine metabolism in Yersinia pestis bv. Antiqua (strain Nepal516)
Subsystem of Path2Models BMID000000141375, a genome-scale metabolic model of Yersinia pestis bv. Antiqua (strain Nepal516). It holds 2 reactions and 3 genes.
The model assigns no subsystems; reactions are grouped by the KEGG pathway of their KEGG reaction, so a group may be only a fragment of its pathway. Arrows are two-way because the pipeline did not curate directions.

1. D-alanine:D-alanine ligase (ADP-forming) (MNXR614_i), EC 6.3.2.4
   H(+) + D-alanyl-D-alanine + ADP + phosphate <=> 2 D-alanine zwitterion + ATP  (intracellular)
   Genes: YPN_0423

2. alanine racemase (MNXR626_i), EC 5.1.1.1
   D-alanine zwitterion <=> L-alanine zwitterion  (intracellular)
   Genes: YPN_1944 or YPN_3349

Genes: YPN_0423, YPN_1944, YPN_3349